One subsystem of Psychrobacter_cryohalolentis_S24_bc20_testmultiplegenomes (TheMEMOLab/SalmonMicrobialGenomeAtlas_SMGA), a genome-scale metabolic model of Psychrobacter cryohalolentis: 106 reactions and 120 genes.
The model file names no subsystems; reactions are grouped by the subsystem or pathway that their identifiers have in BiGG, VMH, KEGG or MetaCyc, so a group may be only a fragment of its pathway.

- ATP [cytosol] + H2O [cytosol] + Phosphate [extracellular space] → H+ [cytosol] + ADP [cytosol] + 2 Phosphate [cytosol]. phosphate transporting ATPase (EC 3.6.3.27, 3.A.1.7.-, 7.3.2.1), encoded by Psychrobacter_cryohalolentis_S24_bc20__testmultiplegenomes.RAST.CDS.2402 or Psychrobacter_cryohalolentis_S24_bc20__testmultiplegenomes.RAST.CDS.2403 or Psychrobacter_cryohalolentis_S24_bc20__testmultiplegenomes.RAST.CDS.2405 or Psychrobacter_cryohalolentis_S24_bc20__testmultiplegenomes.RAST.CDS.2404.
- ATP [cytosol] + H2O [cytosol] + Protoheme [extracellular space] → H+ [cytosol] + ADP [cytosol] + Phosphate [cytosol] + Protoheme [cytosol]. Heme transport via ABC system, encoded by Psychrobacter_cryohalolentis_S24_bc20__testmultiplegenomes.RAST.CDS.2287 or Psychrobacter_cryohalolentis_S24_bc20__testmultiplegenomes.RAST.CDS.2286 or Psychrobacter_cryohalolentis_S24_bc20__testmultiplegenomes.RAST.CDS.2288 or Psychrobacter_cryohalolentis_S24_bc20__testmultiplegenomes.RAST.CDS.2285.
- ATP [cytosol] + H2O [cytosol] + L-Aspartate [extracellular space] → H+ [cytosol] + ADP [cytosol] + Phosphate [cytosol] + L-Aspartate [cytosol]. ATP phosphohydrolase polar amino acid importing (EC 3.6.3.21), encoded by Psychrobacter_cryohalolentis_S24_bc20__testmultiplegenomes.RAST.CDS.373 or Psychrobacter_cryohalolentis_S24_bc20__testmultiplegenomes.RAST.CDS.371 or Psychrobacter_cryohalolentis_S24_bc20__testmultiplegenomes.RAST.CDS.372 or Psychrobacter_cryohalolentis_S24_bc20__testmultiplegenomes.RAST.CDS.370.
- L-Aspartate [extracellular space] + H+ [extracellular space] ⇌ H+ [cytosol] + L-Aspartate [cytosol]. TRANS RXNBWI 115637cemaizeexpL ASPARTATE, encoded by Psychrobacter_cryohalolentis_S24_bc20__testmultiplegenomes.RAST.CDS.2296.
- ATP [cytosol] + H2O [cytosol] + Sulfate [extracellular space] → H+ [cytosol] + ADP [cytosol] + Phosphate [cytosol] + Sulfate [cytosol]. sulfate transporting ATPase (EC 3.6.3.25), encoded by Psychrobacter_cryohalolentis_S24_bc20__testmultiplegenomes.RAST.CDS.1510 and Psychrobacter_cryohalolentis_S24_bc20__testmultiplegenomes.RAST.CDS.1513 and Psychrobacter_cryohalolentis_S24_bc20__testmultiplegenomes.RAST.CDS.1512 and (Psychrobacter_cryohalolentis_S24_bc20__testmultiplegenomes.RAST.CDS.1514 or Psychrobacter_cryohalolentis_S24_bc20__testmultiplegenomes.RAST.CDS.1516).
- H+ [extracellular space] + Sulfate [extracellular space] ⇌ H+ [cytosol] + Sulfate [cytosol]. sulfate transport in via proton symport (EC 2.A.53.-.-), encoded by Psychrobacter_cryohalolentis_S24_bc20__testmultiplegenomes.RAST.CDS.2543.
- ATP [cytosol] + H2O [cytosol] + Ornithine [extracellular space] → H+ [cytosol] + ADP [cytosol] + Phosphate [cytosol] + Ornithine [cytosol]. ornithine transport via ABC system (EC 3.6.3.21), encoded by Psychrobacter_cryohalolentis_S24_bc20__testmultiplegenomes.RAST.CDS.359.
- ATP [cytosol] + H2O [cytosol] + Urea [extracellular space] → H+ [cytosol] + ADP [cytosol] + Phosphate [cytosol] + Urea [cytosol]. Urea ABC transport, encoded by Psychrobacter_cryohalolentis_S24_bc20__testmultiplegenomes.RAST.CDS.1018 or Psychrobacter_cryohalolentis_S24_bc20__testmultiplegenomes.RAST.CDS.1020 or Psychrobacter_cryohalolentis_S24_bc20__testmultiplegenomes.RAST.CDS.1017 or Psychrobacter_cryohalolentis_S24_bc20__testmultiplegenomes.RAST.CDS.1016 or Psychrobacter_cryohalolentis_S24_bc20__testmultiplegenomes.RAST.CDS.1019.
- ATP [cytosol] + H2O [cytosol] + Putrescine [extracellular space] → H+ [cytosol] + ADP [cytosol] + Phosphate [cytosol] + Putrescine [cytosol]. putrescine transport via ABC system (EC 3.6.3.31), encoded by Psychrobacter_cryohalolentis_S24_bc20__testmultiplegenomes.RAST.CDS.262 or Psychrobacter_cryohalolentis_S24_bc20__testmultiplegenomes.RAST.CDS.2343 or Psychrobacter_cryohalolentis_S24_bc20__testmultiplegenomes.RAST.CDS.264 or Psychrobacter_cryohalolentis_S24_bc20__testmultiplegenomes.RAST.CDS.263.
- H+ [extracellular space] + Putrescine [extracellular space] ⇌ H+ [cytosol] + Putrescine [cytosol]. Transport of putrescine extracellular, encoded by unknown gene.
- ATP [cytosol] + H2O [cytosol] + L-Histidine [extracellular space] → H+ [cytosol] + ADP [cytosol] + Phosphate [cytosol] + L-Histidine [cytosol]. ATP phosphohydrolase polar amino acid importing (EC 3.6.3.21), encoded by Psychrobacter_cryohalolentis_S24_bc20__testmultiplegenomes.RAST.CDS.359 or (Psychrobacter_cryohalolentis_S24_bc20__testmultiplegenomes.RAST.CDS.1204 or Psychrobacter_cryohalolentis_S24_bc20__testmultiplegenomes.RAST.CDS.1203) or (Psychrobacter_cryohalolentis_S24_bc20__testmultiplegenomes.RAST.CDS.1204 or Psychrobacter_cryohalolentis_S24_bc20__testmultiplegenomes.RAST.CDS.1203) or Psychrobacter_cryohalolentis_S24_bc20__testmultiplegenomes.RAST.CDS.1205.
- H+ [extracellular space] + L-Histidine [extracellular space] ⇌ H+ [cytosol] + L-Histidine [cytosol]. TRANS RXNBWI 115637cemaizeexpHIS, encoded by unknown gene.
- ATP [cytosol] + H2O [cytosol] + Nickel [extracellular space] → H+ [cytosol] + ADP [cytosol] + Phosphate [cytosol] + Nickel [cytosol]. nickel transport via ABC system (EC 3.6.3.24, 7.2.2.i), encoded by Psychrobacter_cryohalolentis_S24_bc20__testmultiplegenomes.RAST.CDS.1554.
- ATP [cytosol] + H2O [cytosol] + Thiosulfate [extracellular space] → H+ [cytosol] + ADP [cytosol] + Phosphate [cytosol] + Thiosulfate [cytosol]. thiosulfate transport via ABC system (EC 3.6.3.25, 7.3.2.d), encoded by Psychrobacter_cryohalolentis_S24_bc20__testmultiplegenomes.RAST.CDS.1510 or (Psychrobacter_cryohalolentis_S24_bc20__testmultiplegenomes.RAST.CDS.1514 or Psychrobacter_cryohalolentis_S24_bc20__testmultiplegenomes.RAST.CDS.1516).
- ATP [cytosol] + H2O [cytosol] + D-Methionine [extracellular space] → H+ [cytosol] + ADP [cytosol] + Phosphate [cytosol] + D-Methionine [cytosol]. D methionine transport via ABC system (EC 7.4.2.j), encoded by Psychrobacter_cryohalolentis_S24_bc20__testmultiplegenomes.RAST.CDS.2282 and Psychrobacter_cryohalolentis_S24_bc20__testmultiplegenomes.RAST.CDS.2281.
- ATP [cytosol] + H2O [cytosol] + Ferrichrome [extracellular space] → H+ [cytosol] + ADP [cytosol] + Phosphate [cytosol] + Ferrichrome [cytosol]. ferrichrome transport via ABC system, encoded by Psychrobacter_cryohalolentis_S24_bc20__testmultiplegenomes.RAST.CDS.1415 or Psychrobacter_cryohalolentis_S24_bc20__testmultiplegenomes.RAST.CDS.1416 or Psychrobacter_cryohalolentis_S24_bc20__testmultiplegenomes.RAST.CDS.1414 or Psychrobacter_cryohalolentis_S24_bc20__testmultiplegenomes.RAST.CDS.1413.
- ATP [cytosol] + H2O [cytosol] + Iron (Fe3+) [extracellular space] → H+ [cytosol] + ADP [cytosol] + Phosphate [cytosol] + Iron (Fe3+) [cytosol]. ATP phosphohydrolase ferric ion transporting (EC 3.6.3.30, 7.2.2.e), encoded by unknown gene.
- H+ [extracellular space] + Uracil [extracellular space] ⇌ H+ [cytosol] + Uracil [cytosol]. Uracil permease (EC 2.A.40.-.-), encoded by (Psychrobacter_cryohalolentis_S24_bc20__testmultiplegenomes.RAST.CDS.445 or Psychrobacter_cryohalolentis_S24_bc20__testmultiplegenomes.RAST.CDS.2084) or Psychrobacter_cryohalolentis_S24_bc20__testmultiplegenomes.RAST.CDS.1327.
- Potassium [extracellular space] ⇌ Potassium [cytosol]. TRANS RXN 187ce (EC 1.A.1.-.-), encoded by Psychrobacter_cryohalolentis_S24_bc20__testmultiplegenomes.RAST.CDS.841 or Psychrobacter_cryohalolentis_S24_bc20__testmultiplegenomes.RAST.CDS.2602 or Psychrobacter_cryohalolentis_S24_bc20__testmultiplegenomes.RAST.CDS.1571 or Psychrobacter_cryohalolentis_S24_bc20__testmultiplegenomes.RAST.CDS.1121.
- H+ [extracellular space] + Potassium [extracellular space] + Zinc [cytosol] ⇌ H+ [cytosol] + Zinc [extracellular space] + Potassium [cytosol]. ZN2t4, encoded by Psychrobacter_cryohalolentis_S24_bc20__testmultiplegenomes.RAST.CDS.2664.
- H+ [extracellular space] + Potassium [extracellular space] + Cadmium [cytosol] ⇌ H+ [cytosol] + Cadmium [extracellular space] + Potassium [cytosol]. cadminum transport out via antiport, encoded by Psychrobacter_cryohalolentis_S24_bc20__testmultiplegenomes.RAST.CDS.2664.
- ATP [cytosol] + H2O [cytosol] + Zinc [extracellular space] → H+ [cytosol] + ADP [cytosol] + Phosphate [cytosol] + Zinc [cytosol]. zinc transport via ABC system (EC 3.A.1.15.-, 7.2.2.s), encoded by Psychrobacter_cryohalolentis_S24_bc20__testmultiplegenomes.RAST.CDS.2533 or Psychrobacter_cryohalolentis_S24_bc20__testmultiplegenomes.RAST.CDS.2536 or Psychrobacter_cryohalolentis_S24_bc20__testmultiplegenomes.RAST.CDS.2535.
- 2 H+ [cytosol] + Sodium [extracellular space] ⇌ 2 H+ [extracellular space] + Sodium [cytosol]. TRANS RXNBWI 115525cemaizeexpNA plus, encoded by Psychrobacter_cryohalolentis_S24_bc20__testmultiplegenomes.RAST.CDS.781 or Psychrobacter_cryohalolentis_S24_bc20__testmultiplegenomes.RAST.CDS.843 or Psychrobacter_cryohalolentis_S24_bc20__testmultiplegenomes.RAST.CDS.96 or ((Psychrobacter_cryohalolentis_S24_bc20__testmultiplegenomes.RAST.CDS.972 or Psychrobacter_cryohalolentis_S24_bc20__testmultiplegenomes.RAST.CDS.896) and (Psychrobacter_cryohalolentis_S24_bc20__testmultiplegenomes.RAST.CDS.1190 or Psychrobacter_cryohalolentis_S24_bc20__testmultiplegenomes.RAST.CDS.165)) or (Psychrobacter_cryohalolentis_S24_bc20__testmultiplegenomes.RAST.CDS.1190 or Psychrobacter_cryohalolentis_S24_bc20__testmultiplegenomes.RAST.CDS.165) or Psychrobacter_cryohalolentis_S24_bc20__testmultiplegenomes.RAST.CDS.2577 or (Psychrobacter_cryohalolentis_S24_bc20__testmultiplegenomes.RAST.CDS.2299 or Psychrobacter_cryohalolentis_S24_bc20__testmultiplegenomes.RAST.CDS.2298) or Psychrobacter_cryohalolentis_S24_bc20__testmultiplegenomes.RAST.CDS.2286 or Psychrobacter_cryohalolentis_S24_bc20__testmultiplegenomes.RAST.CDS.2288 or Psychrobacter_cryohalolentis_S24_bc20__testmultiplegenomes.RAST.CDS.2285 or Psychrobacter_cryohalolentis_S24_bc20__testmultiplegenomes.RAST.CDS.2287 or Psychrobacter_cryohalolentis_S24_bc20__testmultiplegenomes.RAST.CDS.2555.
- L-Alanine [extracellular space] + Sodium [extracellular space] → L-Alanine [cytosol] + Sodium [cytosol]. Alanine Sodium symporter, encoded by Psychrobacter_cryohalolentis_S24_bc20__testmultiplegenomes.RAST.CDS.2438.
- L-Alanine [extracellular space] + H+ [extracellular space] ⇌ H+ [cytosol] + L-Alanine [cytosol]. TRANS RXNBWI 115637cemaizeexpL ALPHA ALANINE, encoded by Psychrobacter_cryohalolentis_S24_bc20__testmultiplegenomes.RAST.CDS.2438.
- ATP [cytosol] + H2O [cytosol] + L-Methionine [extracellular space] → H+ [cytosol] + ADP [cytosol] + Phosphate [cytosol] + L-Methionine [cytosol]. nonpolar amino acid transporting ATPase (EC 3.6.3.22), encoded by (Psychrobacter_cryohalolentis_S24_bc20__testmultiplegenomes.RAST.CDS.2281 and Psychrobacter_cryohalolentis_S24_bc20__testmultiplegenomes.RAST.CDS.2282) or Psychrobacter_cryohalolentis_S24_bc20__testmultiplegenomes.RAST.CDS.2280.
- H+ [extracellular space] + L-Methionine [extracellular space] ⇌ H+ [cytosol] + L-Methionine [cytosol]. TRANS RXNBWI 115637cemaizeexpMET, encoded by unknown gene.
- D-Glucose [extracellular space] + Phosphoenolpyruvate [cytosol] → Pyruvate [cytosol] + D-Glucose 6-phosphate [cytosol]. D glucose transport via PEP Pyr PTS, encoded by unknown gene.
- H+ [extracellular space] + L-Leucine [extracellular space] ⇌ H+ [cytosol] + L-Leucine [cytosol]. TRANS RXNBWI 115637cemaizeexpLEU, encoded by unknown gene.
- H+ [extracellular space] + L-Isoleucine [extracellular space] ⇌ H+ [cytosol] + L-Isoleucine [cytosol]. TRANS RXNBWI 115637cemaizeexpILE, encoded by unknown gene.
- Folate [extracellular space] + H+ [extracellular space] ⇌ H+ [cytosol] + Folate [cytosol]. folate transport via proton simport, encoded by unknown gene.
- H+ [extracellular space] + L-Threonine [extracellular space] ⇌ H+ [cytosol] + L-Threonine [cytosol]. TRANS RXNBWI 115637cemaizeexpTHR, encoded by unknown gene.
- H+ [extracellular space] + L-Tyrosine [extracellular space] ⇌ H+ [cytosol] + L-Tyrosine [cytosol]. TRANS RXNBWI 115637cemaizeexpTYR (EC 2.A.3.1.-), encoded by unknown gene.
- L-Arginine [extracellular space] + H+ [extracellular space] ⇌ H+ [cytosol] + L-Arginine [cytosol]. TRANS RXNBWI 115637cemaizeexpARG, encoded by unknown gene.
- H+ [extracellular space] + L-Phenylalanine [extracellular space] ⇌ H+ [cytosol] + L-Phenylalanine [cytosol]. TRANS RXNBWI 115637cemaizeexpPHE (EC 2.A.3.1.-), encoded by unknown gene.
- H+ [extracellular space] + L-Serine [extracellular space] ⇌ H+ [cytosol] + L-Serine [cytosol]. TRANS RXNBWI 115637cemaizeexpSER (EC 2.A.42.-.-), encoded by unknown gene.
- H+ [extracellular space] + pnto_R [extracellular space] ⇌ H+ [cytosol] + pnto_R [cytosol]. Pantothenate reversible transport via proton symport, encoded by unknown gene.
- Nicotinate [extracellular space] ⇌ Nicotinate [cytosol]. Nicotinate transport Plasma membrane, encoded by unknown gene.
- H+ [cytosol] + Phosphate [cytosol] → H+ [extracellular space] + Phosphate [extracellular space]. Inorganic phosphate transporter (EC 2.A.20.-.-), encoded by Psychrobacter_cryohalolentis_S24_bc20__testmultiplegenomes.RAST.CDS.759.
- H2O [extracellular space] ⇌ H2O [cytosol]. TRANS RXNBWI 115401cemaizeexpOH, encoded by unknown gene.
- Ammonium [extracellular space] ⇌ Ammonium [cytosol]. TRANS RXN 173ce, encoded by Psychrobacter_cryohalolentis_S24_bc20__testmultiplegenomes.RAST.CDS.2546.
- CO2 [extracellular space] ⇌ CO2 [cytosol]. CO2 transporter via diffusion, encoded by unknown gene.
- O2 [extracellular space] → O2 [cytosol]. TRANS RXNAVI 26568ce, encoded by unknown gene.
- Acetoacetate [extracellular space] + H+ [extracellular space] ⇌ H+ [cytosol] + Acetoacetate [cytosol]. acetoacetate transport via proton symport, encoded by Psychrobacter_cryohalolentis_S24_bc20__testmultiplegenomes.RAST.CDS.964.
- D-Alanine [extracellular space] + H+ [extracellular space] ⇌ H+ [cytosol] + D-Alanine [cytosol]. D alanine transport via proton symport (EC 2.A.3.1.-), encoded by Psychrobacter_cryohalolentis_S24_bc20__testmultiplegenomes.RAST.CDS.2438.
- L-Asparagine [extracellular space] + H+ [extracellular space] ⇌ H+ [cytosol] + L-Asparagine [cytosol]. TRANS RXNBWI 115637cemaizeexpASN, encoded by unknown gene.
- H+ [extracellular space] + Calcium [cytosol] ⇌ H+ [cytosol] + Calcium [extracellular space]. calcium transport inout via proton antiporter (EC 2.A.19.-.-), encoded by Psychrobacter_cryohalolentis_S24_bc20__testmultiplegenomes.RAST.CDS.190.
- ATP [cytosol] + H2O [cytosol] + Cadmium [cytosol] → H+ [cytosol] + ADP [cytosol] + Phosphate [cytosol] + Cadmium [extracellular space]. Cadmium translocating P type ATPase (EC 3.6.3.3, 3.6.3.46, 3.A.3.-.-), encoded by Psychrobacter_cryohalolentis_S24_bc20__testmultiplegenomes.RAST.CDS.2030 or Psychrobacter_cryohalolentis_S24_bc20__testmultiplegenomes.RAST.CDS.2701 or Psychrobacter_cryohalolentis_S24_bc20__testmultiplegenomes.RAST.CDS.2031 or Psychrobacter_cryohalolentis_S24_bc20__testmultiplegenomes.RAST.CDS.1926 or Psychrobacter_cryohalolentis_S24_bc20__testmultiplegenomes.RAST.CDS.2683.
- Cytosine [extracellular space] + H+ [extracellular space] ⇌ H+ [cytosol] + Cytosine [cytosol]. TRANS RXN 199ce, encoded by Psychrobacter_cryohalolentis_S24_bc20__testmultiplegenomes.RAST.CDS.2084 or Psychrobacter_cryohalolentis_S24_bc20__testmultiplegenomes.RAST.CDS.445.
- ATP [cytosol] + H2O [cytosol] + Cys Gly [extracellular space] → H+ [cytosol] + ADP [cytosol] + Phosphate [cytosol] + Cys Gly [cytosol]. oligopeptide transporting ATPase (EC 3.6.3.23, 3.A.1.5.-), encoded by Psychrobacter_cryohalolentis_S24_bc20__testmultiplegenomes.RAST.CDS.829 or Psychrobacter_cryohalolentis_S24_bc20__testmultiplegenomes.RAST.CDS.827 or Psychrobacter_cryohalolentis_S24_bc20__testmultiplegenomes.RAST.CDS.831 or Psychrobacter_cryohalolentis_S24_bc20__testmultiplegenomes.RAST.CDS.830 or Psychrobacter_cryohalolentis_S24_bc20__testmultiplegenomes.RAST.CDS.828.
- Glycine betaine [extracellular space] + H+ [extracellular space] ⇌ H+ [cytosol] + Glycine betaine [cytosol]. Glycine betaine transport via proton symport reversible (EC 2.A.1.6.-), encoded by Psychrobacter_cryohalolentis_S24_bc20__testmultiplegenomes.RAST.CDS.1971.
- Glycine [extracellular space] + H+ [extracellular space] ⇌ H+ [cytosol] + Glycine [cytosol]. TRANS RXNBWI 115637cemaizeexpGLY (EC 2.A.3.1.-), encoded by unknown gene.
- H+ [extracellular space] + L-Lactate [extracellular space] ⇌ H+ [cytosol] + L-Lactate [cytosol]. L lactate reversible transport via proton symport, encoded by Psychrobacter_cryohalolentis_S24_bc20__testmultiplegenomes.RAST.CDS.2051.
- ATP [cytosol] + H2O [cytosol] + L-Methionine Sulfoxide [extracellular space] → H+ [cytosol] + ADP [cytosol] + Phosphate [cytosol] + L-Methionine Sulfoxide [cytosol]. L methionine S oxide transport via ABC system, encoded by Psychrobacter_cryohalolentis_S24_bc20__testmultiplegenomes.RAST.CDS.2281 and Psychrobacter_cryohalolentis_S24_bc20__testmultiplegenomes.RAST.CDS.2282.
- ATP [cytosol] + H2O [cytosol] + L-methionine-R-sulfoxide [extracellular space] → H+ [cytosol] + ADP [cytosol] + Phosphate [cytosol] + L-methionine-R-sulfoxide [cytosol]. L methionine R oxide transport via ABC system, encoded by Psychrobacter_cryohalolentis_S24_bc20__testmultiplegenomes.RAST.CDS.2281 and Psychrobacter_cryohalolentis_S24_bc20__testmultiplegenomes.RAST.CDS.2282.
- H+ [extracellular space] + Manganese [extracellular space] → H+ [cytosol] + Manganese [cytosol]. manganese transport in via proton symport (EC 2.A.55.-.-), encoded by unknown gene.
- H+ [extracellular space] + Riboflavin [extracellular space] ⇌ H+ [cytosol] + Riboflavin [cytosol]. riboflavin transport in via proton symport, encoded by unknown gene.
- H+ [extracellular space] + Thymine [extracellular space] ⇌ H+ [cytosol] + Thymine [cytosol]. thymine transport inout via proton symport, encoded by Psychrobacter_cryohalolentis_S24_bc20__testmultiplegenomes.RAST.CDS.1327.
- H+ [extracellular space] + L-Tryptophan [extracellular space] ⇌ H+ [cytosol] + L-Tryptophan [cytosol]. TRANS RXNBWI 115637cemaizeexpTRP (EC 2.A.3.1.-), encoded by unknown gene.
- H+ [extracellular space] + L-Valine [extracellular space] ⇌ H+ [cytosol] + L-Valine [cytosol]. TRANS RXNBWI 115637cemaizeexpVAL, encoded by unknown gene.
- Allantoin [extracellular space] + H+ [extracellular space] ⇌ H+ [cytosol] + Allantoin [cytosol]. allantoin transport in via proton symport, encoded by Psychrobacter_cryohalolentis_S24_bc20__testmultiplegenomes.RAST.CDS.2084 or Psychrobacter_cryohalolentis_S24_bc20__testmultiplegenomes.RAST.CDS.445.
- Butyrate (n-C4:0) [extracellular space] + H+ [extracellular space] ⇌ H+ [cytosol] + Butyrate (n-C4:0) [cytosol]. Butyrate transport via proton symport reversible, encoded by Psychrobacter_cryohalolentis_S24_bc20__testmultiplegenomes.RAST.CDS.964.
- 1,2-Diacyl-sn-glycerol (dioctadecanoyl, n-C18:0) [extracellular space] → 1,2-Diacyl-sn-glycerol (dioctadecanoyl, n-C18:0) [cytosol]. 1 2 diacylglycerol transport via flipping periplasm to cytoplasm n C18 0, encoded by unknown gene.
- ATP [cytosol] + H2O [cytosol] + D-Alanyl-D-alanine [extracellular space] → H+ [cytosol] + ADP [cytosol] + Phosphate [cytosol] + D-Alanyl-D-alanine [cytosol]. D alanyl D alanine DalaDala transport via ABC system periplasm (EC 3.6.3.23), encoded by Psychrobacter_cryohalolentis_S24_bc20__testmultiplegenomes.RAST.CDS.829 or Psychrobacter_cryohalolentis_S24_bc20__testmultiplegenomes.RAST.CDS.827 or Psychrobacter_cryohalolentis_S24_bc20__testmultiplegenomes.RAST.CDS.831 or Psychrobacter_cryohalolentis_S24_bc20__testmultiplegenomes.RAST.CDS.830 or Psychrobacter_cryohalolentis_S24_bc20__testmultiplegenomes.RAST.CDS.828.
- ATP [cytosol] + H2O [cytosol] + Cob(I)alamin [extracellular space] → H+ [cytosol] + ADP [cytosol] + Phosphate [cytosol] + Cob(I)alamin [cytosol]. ABC 5 RXNcp (EC 3.6.3.33), encoded by Psychrobacter_cryohalolentis_S24_bc20__testmultiplegenomes.RAST.CDS.1572.
- Choline [extracellular space] + H+ [extracellular space] ⇌ H+ [cytosol] + Choline [cytosol]. TRANS RXN 99cp, encoded by (Psychrobacter_cryohalolentis_S24_bc20__testmultiplegenomes.RAST.CDS.950 or Psychrobacter_cryohalolentis_S24_bc20__testmultiplegenomes.RAST.CDS.1194 or Psychrobacter_cryohalolentis_S24_bc20__testmultiplegenomes.RAST.CDS.920 or Psychrobacter_cryohalolentis_S24_bc20__testmultiplegenomes.RAST.CDS.921) or Psychrobacter_cryohalolentis_S24_bc20__testmultiplegenomes.RAST.CDS.1971.
- H+ [cytosol] + 2 Chloride [extracellular space] → H+ [extracellular space] + 2 Chloride [cytosol]. Chlorideproton antiport, encoded by unknown gene.
- Co2+ [cytosol] ⇌ Co2+ [extracellular space]. cobalt Co plus 2 transport via diffusion extracellular to periplasm, encoded by Psychrobacter_cryohalolentis_S24_bc20__testmultiplegenomes.RAST.CDS.707.
- L-Carnitine [extracellular space] + H+ [extracellular space] ⇌ H+ [cytosol] + L-Carnitine [cytosol]. L carnitine outward transport H plus antiport, encoded by Psychrobacter_cryohalolentis_S24_bc20__testmultiplegenomes.RAST.CDS.1971.
- H2O [cytosol] + Ubiquinone-8 [extracellular space] + D-Glucose [cytosol] → H+ [cytosol] + Ubiquinol-8 [extracellular space] + D-Gluconate [cytosol]. Glucose dehydrogenase ubiquinone 8 as acceptor periplasm, encoded by Psychrobacter_cryohalolentis_S24_bc20__testmultiplegenomes.RAST.CDS.1281.
- Hydrogen [cytosol] ⇌ Hydrogen [extracellular space]. hydrogen transport via diffusion extracellular to periplasm, encoded by unknown gene.
- ATP [cytosol] + H2O [cytosol] + Mercury charged 2 [cytosol] → H+ [cytosol] + ADP [cytosol] + Phosphate [cytosol] + Mercury charged 2 [extracellular space]. Mercury Hg plus 2 ABC transporter periplasm, encoded by Psychrobacter_cryohalolentis_S24_bc20__testmultiplegenomes.RAST.CDS.2683 or Psychrobacter_cryohalolentis_S24_bc20__testmultiplegenomes.RAST.CDS.2701 or Psychrobacter_cryohalolentis_S24_bc20__testmultiplegenomes.RAST.CDS.2031 or Psychrobacter_cryohalolentis_S24_bc20__testmultiplegenomes.RAST.CDS.1926 or Psychrobacter_cryohalolentis_S24_bc20__testmultiplegenomes.RAST.CDS.2030.
- 2 H+ [cytosol] + Hydrogen [cytosol] + Ubiquinone-8 [cytosol] → 2 H+ [extracellular space] + Ubiquinol-8 [cytosol]. hydrogenase ubiquinone 8 2 protons periplasm (EC 1.18.99.1), encoded by Psychrobacter_cryohalolentis_S24_bc20__testmultiplegenomes.RAST.CDS.1836.
- NMN [extracellular space] ⇌ NMN [cytosol]. NMN permease periplasm, encoded by Psychrobacter_cryohalolentis_S24_bc20__testmultiplegenomes.RAST.CDS.2235 or Psychrobacter_cryohalolentis_S24_bc20__testmultiplegenomes.RAST.CDS.1538.
- 2 H+ [cytosol] + Nitrate [cytosol] + Ubiquinol-8 [cytosol] → H2O [cytosol] + 2 H+ [extracellular space] + Nitrite [cytosol] + Ubiquinone-8 [cytosol]. Nitrate reductase Ubiquinol 8 periplasm (EC 1.7.99.4), encoded by Psychrobacter_cryohalolentis_S24_bc20__testmultiplegenomes.RAST.CDS.1456.
- 2 H+ [cytosol] + Nitrate [cytosol] + Menaquinol 8 [cytosol] → H2O [cytosol] + 2 H+ [extracellular space] + Nitrite [cytosol] + Menaquinone 8 [cytosol]. Nitrate reductase Menaquinol 8 periplasm, encoded by Psychrobacter_cryohalolentis_S24_bc20__testmultiplegenomes.RAST.CDS.1456 or (Psychrobacter_cryohalolentis_S24_bc20__testmultiplegenomes.RAST.CDS.1452 or Psychrobacter_cryohalolentis_S24_bc20__testmultiplegenomes.RAST.CDS.1455).
- 2 H+ [extracellular space] + NADH [cytosol] + NADP+ [cytosol] → 2 H+ [cytosol] + NAD+ [cytosol] + NADPH [cytosol]. NADP transhydrogenase periplasm (EC 1.6.1.1), encoded by (Psychrobacter_cryohalolentis_S24_bc20__testmultiplegenomes.RAST.CDS.1476 or Psychrobacter_cryohalolentis_S24_bc20__testmultiplegenomes.RAST.CDS.610) or (Psychrobacter_cryohalolentis_S24_bc20__testmultiplegenomes.RAST.CDS.611 or Psychrobacter_cryohalolentis_S24_bc20__testmultiplegenomes.RAST.CDS.1477) or (Psychrobacter_cryohalolentis_S24_bc20__testmultiplegenomes.RAST.CDS.1475 or Psychrobacter_cryohalolentis_S24_bc20__testmultiplegenomes.RAST.CDS.609) or Psychrobacter_cryohalolentis_S24_bc20__testmultiplegenomes.RAST.CDS.1153.
- H+ [extracellular space] + Thiamin [extracellular space] ⇌ H+ [cytosol] + Thiamin [cytosol]. Thiamine transporter, encoded by Psychrobacter_cryohalolentis_S24_bc20__testmultiplegenomes.RAST.CDS.2084 or Psychrobacter_cryohalolentis_S24_bc20__testmultiplegenomes.RAST.CDS.445.
- L-Glutamine [extracellular space] + H+ [extracellular space] ⇌ H+ [cytosol] + L-Glutamine [cytosol]. TRANS RXNBWI 115637cemaizeexpGLN, encoded by unknown gene.
- L-Cysteine [extracellular space] + H+ [extracellular space] ⇌ H+ [cytosol] + L-Cysteine [cytosol]. TRANS RXNBWI 115637cemaizeexpCYS, encoded by unknown gene.
- Biotin [extracellular space] + H+ [extracellular space] ⇌ H+ [cytosol] + Biotin [cytosol]. Biotin uptake, encoded by unknown gene.
- S-Adenosyl-L-methionine [extracellular space] + H+ [extracellular space] ⇌ H+ [cytosol] + S-Adenosyl-L-methionine [cytosol]. S adenosylmethionine permease SAM3, encoded by unknown gene.
- 4.5 H+ [cytosol] + NADH [cytosol] + Ubiquinone-8 [cytosol] → 3.5 H+ [extracellular space] + NAD+ [cytosol] + Ubiquinol-8 [cytosol]. NADH dehydrogenase ubiquinone 8 35 protons (EC 1.6.5.3), encoded by Psychrobacter_cryohalolentis_S24_bc20__testmultiplegenomes.RAST.CDS.643 and Psychrobacter_cryohalolentis_S24_bc20__testmultiplegenomes.RAST.CDS.644 and Psychrobacter_cryohalolentis_S24_bc20__testmultiplegenomes.RAST.CDS.648 and Psychrobacter_cryohalolentis_S24_bc20__testmultiplegenomes.RAST.CDS.649 and Psychrobacter_cryohalolentis_S24_bc20__testmultiplegenomes.RAST.CDS.653 and Psychrobacter_cryohalolentis_S24_bc20__testmultiplegenomes.RAST.CDS.646 and Psychrobacter_cryohalolentis_S24_bc20__testmultiplegenomes.RAST.CDS.642 and Psychrobacter_cryohalolentis_S24_bc20__testmultiplegenomes.RAST.CDS.652 and Psychrobacter_cryohalolentis_S24_bc20__testmultiplegenomes.RAST.CDS.645 and Psychrobacter_cryohalolentis_S24_bc20__testmultiplegenomes.RAST.CDS.650 and Psychrobacter_cryohalolentis_S24_bc20__testmultiplegenomes.RAST.CDS.643 and Psychrobacter_cryohalolentis_S24_bc20__testmultiplegenomes.RAST.CDS.647 and Psychrobacter_cryohalolentis_S24_bc20__testmultiplegenomes.RAST.CDS.641 and Psychrobacter_cryohalolentis_S24_bc20__testmultiplegenomes.RAST.CDS.651.
- H+ [extracellular space] + Tetradecanoate (n-C14:0) [extracellular space] → H+ [cytosol] + Tetradecanoate (n-C14:0) [cytosol]. Tetradecanoate transport via proton symport, encoded by unknown gene.
- ATP [cytosol] + H2O [cytosol] + Pb [cytosol] → H+ [cytosol] + ADP [cytosol] + Phosphate [cytosol] + Pb [extracellular space]. Lead Pb plus 2 ABC transporter, encoded by Psychrobacter_cryohalolentis_S24_bc20__testmultiplegenomes.RAST.CDS.2683 or Psychrobacter_cryohalolentis_S24_bc20__testmultiplegenomes.RAST.CDS.2031 or Psychrobacter_cryohalolentis_S24_bc20__testmultiplegenomes.RAST.CDS.2701 or Psychrobacter_cryohalolentis_S24_bc20__testmultiplegenomes.RAST.CDS.1926 or Psychrobacter_cryohalolentis_S24_bc20__testmultiplegenomes.RAST.CDS.2030.
- ATP [cytosol] + H2O [cytosol] + L Cystine [extracellular space] ⇌ H+ [cytosol] + ADP [cytosol] + Phosphate [cytosol] + L Cystine [cytosol]. L cystine transport via ABC system (EC 3.A.1.3.-), encoded by Psychrobacter_cryohalolentis_S24_bc20__testmultiplegenomes.RAST.CDS.2092 or Psychrobacter_cryohalolentis_S24_bc20__testmultiplegenomes.RAST.CDS.2093 or Psychrobacter_cryohalolentis_S24_bc20__testmultiplegenomes.RAST.CDS.2094.
- Methane [extracellular space] ⇌ Methane [cytosol]. Methane Transport, encoded by unknown gene.
- Methanol [extracellular space] ⇌ Methanol [cytosol]. Methanol diffusion, encoded by unknown gene.
- H+ [cytosol] + Diphosphate [cytosol] → H+ [extracellular space] + Diphosphate [extracellular space]. phosphate ABC transporter permease protein, encoded by Psychrobacter_cryohalolentis_S24_bc20__testmultiplegenomes.RAST.CDS.759.
- (R)-3-Hydroxybutanoate [extracellular space] ⇌ (R)-3-Hydroxybutanoate [cytosol]. transport of r 3 hydroxybutanoate extraorganism cytosolpassive, encoded by Psychrobacter_cryohalolentis_S24_bc20__testmultiplegenomes.RAST.CDS.1738.
- Pyridoxal [extracellular space] ⇌ Pyridoxal [cytosol]. Pyridoxal transport, encoded by unknown gene.
- 3 H+ [extracellular space] + Nitrate [cytosol] + cytcr [cytosol] → H2O [cytosol] + Nitrite [cytosol] + cytcox [cytosol]. Nitrate reductase cytochrome c type 2 protons translocated, encoded by Psychrobacter_cryohalolentis_S24_bc20__testmultiplegenomes.RAST.CDS.1451 or Psychrobacter_cryohalolentis_S24_bc20__testmultiplegenomes.RAST.CDS.1456 or (Psychrobacter_cryohalolentis_S24_bc20__testmultiplegenomes.RAST.CDS.1455 or Psychrobacter_cryohalolentis_S24_bc20__testmultiplegenomes.RAST.CDS.1452).
- ATP [cytosol] + H2O [cytosol] + L-Glutamate [extracellular space] → H+ [cytosol] + ADP [cytosol] + Phosphate [cytosol] + L-Glutamate [cytosol]. ATP phosphohydrolase polar amino acid importing (EC 3.6.3.21), encoded by Psychrobacter_cryohalolentis_S24_bc20__testmultiplegenomes.RAST.CDS.373 or Psychrobacter_cryohalolentis_S24_bc20__testmultiplegenomes.RAST.CDS.371 or Psychrobacter_cryohalolentis_S24_bc20__testmultiplegenomes.RAST.CDS.372 or Psychrobacter_cryohalolentis_S24_bc20__testmultiplegenomes.RAST.CDS.370.
- H+ [cytosol] + L-Glutamate [cytosol] → L-Glutamate [extracellular space] + H+ [extracellular space]. TRANS RXNBWI 115637cemaizeexpGLT, encoded by Psychrobacter_cryohalolentis_S24_bc20__testmultiplegenomes.RAST.CDS.2296.
- L-Glutamate [extracellular space] + Sodium [extracellular space] ⇌ L-Glutamate [cytosol] + Sodium [cytosol]. Na plus glutamate symport, encoded by Psychrobacter_cryohalolentis_S24_bc20__testmultiplegenomes.RAST.CDS.2296 or Psychrobacter_cryohalolentis_S24_bc20__testmultiplegenomes.RAST.CDS.354.
- ATP [cytosol] + H2O [cytosol] + L-Lysine [extracellular space] → H+ [cytosol] + ADP [cytosol] + Phosphate [cytosol] + L-Lysine [cytosol]. ATP phosphohydrolase polar amino acid importing (EC 3.6.3.21), encoded by Psychrobacter_cryohalolentis_S24_bc20__testmultiplegenomes.RAST.CDS.359.
- H+ [extracellular space] + L-Lysine [cytosol] ⇌ H+ [cytosol] + L-Lysine [extracellular space]. L lysine transport out via proton antiport reversible, encoded by unknown gene.
- ATP [cytosol] + H2O [cytosol] + L-Proline [extracellular space] → H+ [cytosol] + ADP [cytosol] + Phosphate [cytosol] + L-Proline [cytosol]. nonpolar amino acid transporting ATPase (EC 3.6.3.22), encoded by (Psychrobacter_cryohalolentis_S24_bc20__testmultiplegenomes.RAST.CDS.1204 or Psychrobacter_cryohalolentis_S24_bc20__testmultiplegenomes.RAST.CDS.1203) or (Psychrobacter_cryohalolentis_S24_bc20__testmultiplegenomes.RAST.CDS.1203 or Psychrobacter_cryohalolentis_S24_bc20__testmultiplegenomes.RAST.CDS.1204) or Psychrobacter_cryohalolentis_S24_bc20__testmultiplegenomes.RAST.CDS.1205.
- Sodium [extracellular space] + L-Proline [extracellular space] ⇌ L-Proline [cytosol] + Sodium [cytosol]. Na plus Proline L symporter, encoded by Psychrobacter_cryohalolentis_S24_bc20__testmultiplegenomes.RAST.CDS.1719.
- H+ [cytosol] + L-Proline [cytosol] → H+ [extracellular space] + L-Proline [extracellular space]. TRANS RXNBWI 115637cemaizeexpPRO, encoded by unknown gene.
- ATP [cytosol] + H2O [cytosol] + Spermidine [extracellular space] → H+ [cytosol] + ADP [cytosol] + Phosphate [cytosol] + Spermidine [cytosol]. spermidine transport via ABC system (EC 3.6.3.31), encoded by Psychrobacter_cryohalolentis_S24_bc20__testmultiplegenomes.RAST.CDS.262 or Psychrobacter_cryohalolentis_S24_bc20__testmultiplegenomes.RAST.CDS.2343 or Psychrobacter_cryohalolentis_S24_bc20__testmultiplegenomes.RAST.CDS.264 or Psychrobacter_cryohalolentis_S24_bc20__testmultiplegenomes.RAST.CDS.263.
- H+ [extracellular space] + Spermidine [cytosol] ⇌ H+ [cytosol] + Spermidine [extracellular space]. spermidine transport in via proton antiport, encoded by unknown gene.
- ATP [cytosol] + H2O [cytosol] + Copper [cytosol] → H+ [cytosol] + ADP [cytosol] + Phosphate [cytosol] + Copper [extracellular space]. Copper transporting ATPase (EC 3.6.3.-, 3.6.3.4, 3.A.3.-.-), encoded by Psychrobacter_cryohalolentis_S24_bc20__testmultiplegenomes.RAST.CDS.2030 or Psychrobacter_cryohalolentis_S24_bc20__testmultiplegenomes.RAST.CDS.1786 or Psychrobacter_cryohalolentis_S24_bc20__testmultiplegenomes.RAST.CDS.1926 or Psychrobacter_cryohalolentis_S24_bc20__testmultiplegenomes.RAST.CDS.2701 or Psychrobacter_cryohalolentis_S24_bc20__testmultiplegenomes.RAST.CDS.2031 or Psychrobacter_cryohalolentis_S24_bc20__testmultiplegenomes.RAST.CDS.2683.
- ATP [cytosol] + H2O [cytosol] + Copper [extracellular space] → H+ [cytosol] + ADP [cytosol] + Phosphate [cytosol] + Copper [cytosol]. Copper transport via ABC system, encoded by Psychrobacter_cryohalolentis_S24_bc20__testmultiplegenomes.RAST.CDS.1926 or Psychrobacter_cryohalolentis_S24_bc20__testmultiplegenomes.RAST.CDS.2701 or Psychrobacter_cryohalolentis_S24_bc20__testmultiplegenomes.RAST.CDS.2031 or Psychrobacter_cryohalolentis_S24_bc20__testmultiplegenomes.RAST.CDS.2030 or Psychrobacter_cryohalolentis_S24_bc20__testmultiplegenomes.RAST.CDS.1786 or Psychrobacter_cryohalolentis_S24_bc20__testmultiplegenomes.RAST.CDS.2683.
- Magnesium [cytosol] ⇌ Magnesium [extracellular space]. TRANS RXN 141ce (EC 1.A.35.-.-), encoded by Psychrobacter_cryohalolentis_S24_bc20__testmultiplegenomes.RAST.CDS.707.
- ATP [cytosol] + H2O [cytosol] + Magnesium [extracellular space] → H+ [cytosol] + ADP [cytosol] + Phosphate [cytosol] + Magnesium [cytosol]. Mg2 plus importing ATPase (EC 3.6.3.2, 7.2.2.m), encoded by unknown gene.

Subsystem: Transport